# 2-Oxocarboxylic acid metabolism - Escherichia coli O17:K52:H18 UMN026 (ExPEC)
KEGG pathway eum01210
Organism: Escherichia coli O17:K52:H18 UMN026 (ExPEC) (Prokaryotes > Bacteria > Enterobacteria > Escherichia)
The steps and any description are KEGG's general ones. This genome's genes are matched to them by orthology.
Class: Pathway map

2-Oxocarboxylic acids, also called 2-oxo acids and alpha-keto acids, are the most elementary set of metabolites that includes pyruvate (2-oxopropanoate), 2-oxobutanoate, oxaloacetate (2-oxosuccinate) and 2-oxoglutarate. This diagram illustrates the architecture of chain extension and modification reaction modules for 2-oxocarboxylic acids. The chain extension module RM001 is a tricarboxylic pathway where acetyl-CoA derived carbon is used to extend the chain length by one. The chain modification modules RM002 (including RM032) and RM033, together with a reductive amination step (RC00006 or RC00036), generate basic and branched-chain amino acids, respectively. The modification module RM030 is used in the biosynthesis of glucosinolates, a class of plant secondary metabolites, for conversion to oxime followed by addition of thio-glucose moiety. Furthermore, the chain extension from 2-oxoadipate to 2-oxosuberate is followed by coenzyme B biosynthesis in methonogenic archaea.

## Valine/isoleucine biosynthesis, pyruvate => valine / 2-oxobutanoate => isoleucine (module M00019, complete in this genome)
(1) Pyruvate => (S)-2-Acetolactate. (S)-2-Acetolactate + CO2 <=> 2 Pyruvate (R00226, EC 2.2.1.6). Catalysed by acetolactate synthase I/II/III large subunit: ilvI (ECUMN_0078), ilvB (ECUMN_4202), ilvG (ECUMN_4294); acetolactate synthase I/III small subunit: ilvH (ECUMN_0079), ilvN (ECUMN_4201); acetolactate synthase II small subunit: ilvM (ECUMN_4295).
(2) (S)-2-Acetolactate <=> 3-Hydroxy-3-methyl-2-oxobutanoic acid (R05071, EC 1.1.1.86). Catalysed by ketol-acid reductoisomerase: ilvC (ECUMN_4300).
(3) 3-Hydroxy-3-methyl-2-oxobutanoic acid => (R)-2,3-Dihydroxy-3-methylbutanoate. (R)-2,3-Dihydroxy-3-methylbutanoate + NADP+ <=> 3-Hydroxy-3-methyl-2-oxobutanoic acid + NADPH + H+ (R04440, EC 1.1.1.86). Catalysed by ketol-acid reductoisomerase: ilvC.
  Alternative to steps 2-3: (S)-2-Acetolactate => (R)-2,3-Dihydroxy-3-methylbutanoate. (R)-2,3-Dihydroxy-3-methylbutanoate + NADP+ <=> (S)-2-Acetolactate + NADPH + H+ (R04439, EC 1.1.1.86). Catalysed by ketol-acid reductoisomerase: ilvC.
(4) (R)-2,3-Dihydroxy-3-methylbutanoate => 3-Methyl-2-oxobutanoic acid. (R)-2,3-Dihydroxy-3-methylbutanoate <=> 3-Methyl-2-oxobutanoic acid + H2O (R04441, EC 4.2.1.9). Catalysed by dihydroxy-acid dehydratase: ilvD (ECUMN_4297).
(5) 3-Methyl-2-oxobutanoic acid <=> L-Valine. L-Valine + 2-Oxoglutarate <=> 3-Methyl-2-oxobutanoic acid + L-Glutamate (R01214, EC 2.6.1.42). Catalysed by branched-chain amino acid aminotransferase: ilvE (ECUMN_4296).
(6) New starting compound: 2-Oxobutanoate => (S)-2-Aceto-2-hydroxybutanoate. Pyruvate + 2-Oxobutanoate <=> (S)-2-Aceto-2-hydroxybutanoate + CO2 (R08648, EC 2.2.1.6). Catalysed by acetolactate synthase I/II/III large subunit: ilvI, ilvB, ilvG; acetolactate synthase I/III small subunit: ilvH, ilvN; acetolactate synthase II small subunit: ilvM.
(7) (S)-2-Aceto-2-hydroxybutanoate <=> (R)-3-Hydroxy-3-methyl-2-oxopentanoate (R05069, EC 1.1.1.86). Catalysed by ketol-acid reductoisomerase: ilvC.
(8) (R)-3-Hydroxy-3-methyl-2-oxopentanoate => (R)-2,3-Dihydroxy-3-methylpentanoate. (R)-2,3-Dihydroxy-3-methylpentanoate + NADP+ <=> (R)-3-Hydroxy-3-methyl-2-oxopentanoate + NADPH + H+ (R05068, EC 1.1.1.86). Catalysed by ketol-acid reductoisomerase: ilvC.
(9) (R)-2,3-Dihydroxy-3-methylpentanoate => (S)-3-Methyl-2-oxopentanoic acid. (R)-2,3-Dihydroxy-3-methylpentanoate <=> (S)-3-Methyl-2-oxopentanoic acid + H2O (R05070, EC 4.2.1.9). Catalysed by dihydroxy-acid dehydratase: ilvD.
(10) (S)-3-Methyl-2-oxopentanoic acid <=> L-Isoleucine. L-Isoleucine + 2-Oxoglutarate <=> (S)-3-Methyl-2-oxopentanoic acid + L-Glutamate (R02199, EC 2.6.1.42). Catalysed by branched-chain amino acid aminotransferase: ilvE.

## Citrate cycle, first carbon oxidation, oxaloacetate => 2-oxoglutarate (module M00010, complete in this genome)
(1) Oxaloacetate + Acetyl-CoA => Citrate. Citrate + CoA <=> Acetyl-CoA + H2O + Oxaloacetate (R00351, EC 2.3.3.1, 2.3.3.5). Catalysed by citrate synthase: gltA (ECUMN_0798); 2-methylcitrate synthase: prpC (ECUMN_0376).
(2) Citrate => Isocitrate. Citrate <=> cis-Aconitate + H2O (R01325, EC 4.2.1.3). Catalysed by aconitate hydratase 2 / 2-methylisocitrate dehydratase: acnB (ECUMN_0115); aconitate hydratase A / 2-methylisocitrate dehydratase: acnA (ECUMN_1578). Then: Isocitrate <=> cis-Aconitate + H2O (R01900, EC 4.2.1.3). Catalysed by aconitate hydratase 2 / 2-methylisocitrate dehydratase: acnB; aconitate hydratase A / 2-methylisocitrate dehydratase: acnA. Alternatively: Citrate <=> Isocitrate (R01324, EC 4.2.1.3). Catalysed by aconitate hydratase 2 / 2-methylisocitrate dehydratase: acnB; aconitate hydratase A / 2-methylisocitrate dehydratase: acnA.
(3) Isocitrate => 2-Oxoglutarate. Isocitrate + NADP+ <=> Oxalosuccinate + NADPH + H+ (R01899, EC 1.1.1.42). Catalysed by isocitrate dehydrogenase: icd (ECUMN_1380). Then: Oxalosuccinate <=> 2-Oxoglutarate + CO2 (R00268, EC 1.1.1.42). Catalysed by isocitrate dehydrogenase: icd. Alternatively: Isocitrate + NADP+ <=> 2-Oxoglutarate + CO2 + NADPH + H+ (R00267, EC 1.1.1.42). Catalysed by isocitrate dehydrogenase: icd.

## Ornithine biosynthesis, glutamate => ornithine (module M00028, complete in this genome)
(1) L-Glutamate => N-Acetyl-L-glutamate. Acetyl-CoA + L-Glutamate <=> CoA + N-Acetyl-L-glutamate (R00259, EC 2.3.1.1). Catalysed by amino-acid N-acetyltransferase: argA (ECUMN_3145).
(2) N-Acetyl-L-glutamate => N-Acetyl-L-glutamate 5-phosphate. ATP + N-Acetyl-L-glutamate <=> ADP + N-Acetyl-L-glutamate 5-phosphate (R02649, EC 2.7.2.8). Catalysed by acetylglutamate kinase: argB (ECUMN_4490).
(3) N-Acetyl-L-glutamate 5-phosphate => N-Acetyl-L-glutamate 5-semialdehyde. N-Acetyl-L-glutamate 5-semialdehyde + Orthophosphate + NADP+ <=> N-Acetyl-L-glutamate 5-phosphate + NADPH + H+ (R03443, EC 1.2.1.38). Catalysed by N-acetyl-gamma-glutamyl-phosphate reductase: argC (ECUMN_4489).
(4) N-Acetyl-L-glutamate 5-semialdehyde => N-Acetylornithine. N-Acetylornithine + 2-Oxoglutarate <=> N-Acetyl-L-glutamate 5-semialdehyde + L-Glutamate (R02283, EC 2.6.1.11). Catalysed by acetylornithine/N-succinyldiaminopimelate aminotransferase: argD (ECUMN_3822).
(5) N-Acetylornithine => L-Ornithine. N-Acetylornithine + H2O <=> Acetate + L-Ornithine (R00669, EC 3.5.1.16). Catalysed by acetylornithine deacetylase: argE (ECUMN_4488).

## Leucine biosynthesis, 2-oxoisovalerate => 2-oxoisocaproate (module M00432, complete in this genome)
(1) 3-Methyl-2-oxobutanoic acid + Acetyl-CoA => alpha-Isopropylmalate. alpha-Isopropylmalate + CoA <=> Acetyl-CoA + 3-Methyl-2-oxobutanoic acid + H2O (R01213, EC 2.3.3.13). Catalysed by 2-isopropylmalate synthase: leuA (ECUMN_0076).
(2) alpha-Isopropylmalate => (2R,3S)-3-Isopropylmalate. alpha-Isopropylmalate <=> 2-Isopropylmaleate + H2O (R03968, EC 4.2.1.33). Catalysed by 3-isopropylmalate/(R)-2-methylmalate dehydratase large subunit: leuC (ECUMN_0074); 3-isopropylmalate/(R)-2-methylmalate dehydratase small subunit: leuD (ECUMN_0073). Then: (2R,3S)-3-Isopropylmalate <=> 2-Isopropylmaleate + H2O (R04001, EC 4.2.1.33). Catalysed by 3-isopropylmalate/(R)-2-methylmalate dehydratase large subunit: leuC; 3-isopropylmalate/(R)-2-methylmalate dehydratase small subunit: leuD.
(3) (2R,3S)-3-Isopropylmalate => 4-Methyl-2-oxopentanoate. (2R,3S)-3-Isopropylmalate + NAD+ <=> (2S)-2-Isopropyl-3-oxosuccinate + NADH + H+ (R04426, EC 1.1.1.85). Catalysed by 3-isopropylmalate dehydrogenase: leuB (ECUMN_0075). Then: 4-Methyl-2-oxopentanoate + CO2 <=> (2S)-2-Isopropyl-3-oxosuccinate (R01652). Non-enzymatic.

## Pyruvate oxidation, pyruvate => acetyl-CoA (module M00307, complete in this genome)
(1) Pyruvate + Thiamin diphosphate => 2-(alpha-Hydroxyethyl)thiamine diphosphate. Pyruvate + Thiamin diphosphate <=> 2-(alpha-Hydroxyethyl)thiamine diphosphate + CO2 (R00014, EC 1.2.4.1, 2.2.1.6). Catalysed by pyruvate dehydrogenase E1 component: aceE (ECUMN_0111); acetolactate synthase I/II/III large subunit: ilvI, ilvB, ilvG; acetolactate synthase I/III small subunit: ilvH, ilvN; acetolactate synthase II small subunit: ilvM.
(2) 2-(alpha-Hydroxyethyl)thiamine diphosphate + Enzyme N6-(lipoyl)lysine <=> [Dihydrolipoyllysine-residue acetyltransferase] S-acetyldihydrolipoyllysine + Thiamin diphosphate (R03270, EC 1.2.4.1). Catalysed by pyruvate dehydrogenase E1 component: aceE.
(3) [Dihydrolipoyllysine-residue acetyltransferase] S-acetyldihydrolipoyllysine => Acetyl-CoA + Enzyme N6-(dihydrolipoyl)lysine. Acetyl-CoA + Enzyme N6-(dihydrolipoyl)lysine <=> CoA + [Dihydrolipoyllysine-residue acetyltransferase] S-acetyldihydrolipoyllysine (R02569, EC 2.3.1.12). Catalysed by pyruvate dehydrogenase E2 component (dihydrolipoyllysine-residue acetyltransferase): aceF (ECUMN_0112).
  Alternative to steps 1-3: Pyruvate => Acetyl-CoA. Pyruvate + CoA + NAD+ <=> Acetyl-CoA + CO2 + NADH + H+ (R00209, EC 1.2.1.104). Catalysed by pyruvate dehydrogenase E1 component: aceE; dihydrolipoyl dehydrogenase: lpd (ECUMN_0113); pyruvate dehydrogenase E2 component (dihydrolipoyllysine-residue acetyltransferase): aceF. Alternatively: 2 Reduced ferredoxin + Acetyl-CoA + CO2 + 2 H+ <=> 2 Oxidized ferredoxin + Pyruvate + CoA (R01196, EC 1.2.7.1). Catalysed by pyruvate-ferredoxin/flavodoxin oxidoreductase: ydbK (ECUMN_1644). Alternatively: Pyruvate + CoA + Oxidized flavodoxin <=> Acetyl-CoA + CO2 + Reduced flavodoxin (R10866, EC 1.2.8.1). Catalysed by pyruvate-ferredoxin/flavodoxin oxidoreductase: ydbK.
(4) Enzyme N6-(dihydrolipoyl)lysine => Enzyme N6-(lipoyl)lysine. Enzyme N6-(dihydrolipoyl)lysine + NAD+ <=> Enzyme N6-(lipoyl)lysine + NADH + H+ (R07618, EC 1.8.1.4). Catalysed by dihydrolipoyl dehydrogenase: lpd.

## Isoleucine biosynthesis, pyruvate => 2-oxobutanoate (module M00535, partly present)
(1) Pyruvate => (R)-2-Methylmalate. Reaction R07399. No gene is listed for this step.
(2) (R)-2-Methylmalate => 2-Methylmaleate. (R)-2-Methylmalate <=> 2-Methylmaleate + H2O (R03896, EC 4.2.1.35). Catalysed by 3-isopropylmalate/(R)-2-methylmalate dehydratase large subunit: leuC; 3-isopropylmalate/(R)-2-methylmalate dehydratase small subunit: leuD.
(3) 2-Methylmaleate => D-erythro-3-Methylmalate. 2-Methylmaleate + H2O <=> D-erythro-3-Methylmalate (R03898, EC 4.2.1.35). Catalysed by 3-isopropylmalate/(R)-2-methylmalate dehydratase large subunit: leuC; 3-isopropylmalate/(R)-2-methylmalate dehydratase small subunit: leuD.
(4) D-erythro-3-Methylmalate => 2-Oxobutanoate. 2-Oxobutanoate + CO2 + NADH + H+ <=> D-erythro-3-Methylmalate + NAD+ (R00994, EC 1.1.1.85). Catalysed by 3-isopropylmalate dehydrogenase: leuB.

## Further reactions
  L-Aspartate => 4-Phospho-L-aspartate. ATP + L-Aspartate <=> ADP + 4-Phospho-L-aspartate (R00480, EC 2.7.2.4). Catalysed by aspartate kinase: lysC (ECUMN_4557).
  4-Phospho-L-aspartate => L-Aspartate 4-semialdehyde. L-Aspartate 4-semialdehyde + Orthophosphate + NADP+ <=> 4-Phospho-L-aspartate + NADPH + H+ (R02291, EC 1.2.1.11). Catalysed by aspartate-semialdehyde dehydrogenase: asd (ECUMN_3897).
  2-Oxoglutarate <=> L-Glutamate. L-Alanine + 2-Oxoglutarate <=> Pyruvate + L-Glutamate (R00258, EC 2.6.1.2). Catalysed by alanine-synthesizing transaminase: yfbQ (ECUMN_2629).
  Links 2-Oxoglutarate + L-Phenylalanine and L-Glutamate + Phenylpyruvate. L-Phenylalanine + 2-Oxoglutarate <=> Phenylpyruvate + L-Glutamate (R00694, EC 2.6.1.1). Catalysed by aspartate aminotransferase: aspC (ECUMN_1122).
  Links 2-Oxoglutarate + L-Tyrosine and L-Glutamate + 3-(4-Hydroxyphenyl)pyruvate. L-Tyrosine + 2-Oxoglutarate <=> 3-(4-Hydroxyphenyl)pyruvate + L-Glutamate (R00734, EC 2.6.1.1). Catalysed by aspartate aminotransferase: aspC.
  2-Oxoglutarate => Succinyl-CoA. 2-Oxoglutarate + CoA + NAD+ <=> Succinyl-CoA + CO2 + NADH + H+ (R08549, EC 1.2.1.105). Catalysed by 2-oxoglutarate dehydrogenase E1 component: sucA (ECUMN_0803); dihydrolipoyl dehydrogenase: lpd; 2-oxoglutarate dehydrogenase E2 component (dihydrolipoamide succinyltransferase): sucB (ECUMN_0804).
  2-Oxoadipate => Glutaryl-CoA. 2-Oxoadipate + CoA + NAD+ <=> Glutaryl-CoA + CO2 + NADH + H+ (R01933, EC 1.2.1.-). Catalysed by dihydrolipoyl dehydrogenase: lpd; 2-oxoglutarate dehydrogenase E2 component (dihydrolipoamide succinyltransferase): sucB.
  3-Methyl-2-oxobutanoic acid => 2-Methylpropanoyl-CoA. 3-Methyl-2-oxobutanoic acid + CoA + NAD+ <=> 2-Methylpropanoyl-CoA + CO2 + NADH + H+ (R01210, EC 1.2.1.25). Catalysed by dihydrolipoyl dehydrogenase: lpd.
  2-Oxobutanoate <=> (S)-2-Aminobutanoate. (S)-2-Aminobutanoate + 2-Oxoglutarate <=> 2-Oxobutanoate + L-Glutamate (R10991, EC 2.6.1.42). Catalysed by branched-chain amino acid aminotransferase: ilvE.
  (S)-3-Methyl-2-oxopentanoic acid => (S)-2-Methylbutanoyl-CoA. (S)-3-Methyl-2-oxopentanoic acid + CoA + NAD+ <=> (S)-2-Methylbutanoyl-CoA + CO2 + NADH + H+ (R03171, EC 1.2.1.25). Catalysed by dihydrolipoyl dehydrogenase: lpd.
  Oxaloacetate <=> L-Aspartate. L-Aspartate + 2-Oxoglutarate <=> Oxaloacetate + L-Glutamate (R00355, EC 2.6.1.1). Catalysed by aspartate aminotransferase: aspC.
  alpha-Isopropylmalate => (2R,3S)-3-Isopropylmalate. (2R,3S)-3-Isopropylmalate <=> alpha-Isopropylmalate (R10170, EC 4.2.1.33). Catalysed by 3-isopropylmalate/(R)-2-methylmalate dehydratase large subunit: leuC; 3-isopropylmalate/(R)-2-methylmalate dehydratase small subunit: leuD.
  (2R,3S)-3-Isopropylmalate => 4-Methyl-2-oxopentanoate. (2R,3S)-3-Isopropylmalate + NAD+ <=> 4-Methyl-2-oxopentanoate + CO2 + NADH + H+ (R10052, EC 1.1.1.85). Catalysed by 3-isopropylmalate dehydrogenase: leuB.
  4-Methyl-2-oxopentanoate <=> L-Leucine. L-Leucine + 2-Oxoglutarate <=> 4-Methyl-2-oxopentanoate + L-Glutamate (R01090, EC 2.6.1.42). Catalysed by branched-chain amino acid aminotransferase: ilvE.
  4-Methyl-2-oxopentanoate => 3-Methylbutanoyl-CoA. 4-Methyl-2-oxopentanoate + CoA + NAD+ <=> 3-Methylbutanoyl-CoA + CO2 + NADH + H+ (R01651, EC 1.2.1.25). Catalysed by dihydrolipoyl dehydrogenase: lpd.
  2-(2'-Methylthio)ethylmalic acid <=> 3-(2'-Methylthio)ethylmalic acid (R08620, EC 4.2.1.170). Catalysed by 3-isopropylmalate/(R)-2-methylmalate dehydratase large subunit: leuC.
  Links 2-Oxo-5-methylthiopentanoic acid and Homomethionine. 2-Oxo-5-methylthiopentanoic acid + L-Amino acid <=> Homomethionine + 2-Oxo acid (R08622, EC 2.6.1.-). Catalysed by branched-chain amino acid aminotransferase: ilvE.
  2-(3'-Methylthio)propylmalic acid <=> 3-(3'-Methylthio)propylmalic acid (R08624, EC 4.2.1.170). Catalysed by 3-isopropylmalate/(R)-2-methylmalate dehydratase large subunit: leuC.
  Links 2-Oxo-6-methylthiohexanoic acid and Dihomomethionine. 2-Oxo-6-methylthiohexanoic acid + L-Amino acid <=> Dihomomethionine + 2-Oxo acid (R08626, EC 2.6.1.-). Catalysed by branched-chain amino acid aminotransferase: ilvE.
  2-(4'-Methylthio)butylmalic acid <=> 3-(4'-Methylthio)butylmalic acid (R08628, EC 4.2.1.170). Catalysed by 3-isopropylmalate/(R)-2-methylmalate dehydratase large subunit: leuC.
  2-(5'-Methylthio)pentylmalic acid <=> 3-(5'-Methylthio)pentylmalic acid (R08634, EC 4.2.1.170). Catalysed by 3-isopropylmalate/(R)-2-methylmalate dehydratase large subunit: leuC.
  2-(6'-Methylthio)hexylmalic acid <=> 3-(6'-Methylthio)hexylmalic acid (R08641, EC 4.2.1.170). Catalysed by 3-isopropylmalate/(R)-2-methylmalate dehydratase large subunit: leuC.
  2-(7'-Methylthio)heptylmalic acid <=> 3-(7'-Methylthio)heptylmalic acid (R08645, EC 4.2.1.170). Catalysed by 3-isopropylmalate/(R)-2-methylmalate dehydratase large subunit: leuC.

## Modules complete in this genome
  Valine/isoleucine biosynthesis, pyruvate => valine / 2-oxobutanoate => isoleucine (M00019)
  Ornithine biosynthesis, glutamate => ornithine (M00028)
  Citrate cycle, first carbon oxidation, oxaloacetate => 2-oxoglutarate (M00010)
  Citrate cycle, second carbon oxidation, 2-oxoglutarate => oxaloacetate (M00011)
  Leucine biosynthesis, 2-oxoisovalerate => 2-oxoisocaproate (M00432)
  Pyruvate oxidation, pyruvate => acetyl-CoA (M00307)

## Related pathways
  Citrate cycle (TCA cycle); Arginine biosynthesis; Alanine, aspartate and glutamate metabolism; Glycine, serine and threonine metabolism; Cysteine and methionine metabolism; Valine, leucine and isoleucine biosynthesis; Lysine biosynthesis; Lysine degradation; Pyruvate metabolism; Propanoate metabolism; Methane metabolism
